A KEGG organism pathway
Organism: Streptococcus pyogenes MGAS1882 (serotype M59) (Prokaryotes > Bacteria > Bacilli > Streptococcus)
Projected from a reference pathway through KEGG orthologs, so not all of it need apply to this organism.
Only part of this genome's gene assignments is listed here.

Interactions and regulation (reference wiring, genes placed by orthology):
- Key: -> activation, -| inhibition, => induced expression, =| repressed expression, --- binding, -+- dissociation, ..> indirect effect, -/- lost interaction, ... state change.
- vicK -> vicR (phosphorylation)
- ciaH -| ciaR
- ciaR => ciaR; ciaH
- covS -> covR (phosphorylation)
- ihk -> irr (phosphorylation)

Genes:
- atoD.1 (MGAS1882_0156): acetate CoA/acetoacetate CoA-transferase alpha subunit [K01034; EC 2.8.3.8, 2.8.3.9]
- atoD.2 (MGAS1882_1302): acetate CoA/acetoacetate CoA-transferase alpha subunit [K01034; EC 2.8.3.8, 2.8.3.9]
- atoA.1 (MGAS1882_0157): acetate CoA/acetoacetate CoA-transferase beta subunit [K01035; EC 2.8.3.8, 2.8.3.9]
- atoA.2 (MGAS1882_1303): acetate CoA/acetoacetate CoA-transferase beta subunit [K01035; EC 2.8.3.8, 2.8.3.9]
- MGAS1882_0010: hypothetical protein [K01467; EC 3.5.2.6]
- citF (MGAS1882_0900): citrate lyase subunit alpha / citrate CoA-transferase [K01643; EC 2.8.3.10]
- citE (MGAS1882_0899): citrate lyase subunit beta / citryl-CoA lyase [K01644; EC 4.1.3.34]
- citD (MGAS1882_0898): citrate lyase subunit gamma (acyl carrier protein) [K01646]
- citC (MGAS1882_0903): [citrate (pro-3S)-lyase] ligase [K01910; EC 6.2.1.22]
- glnA (MGAS1882_1503): glutamine synthetase [K01915; EC 6.3.1.2]
- pstS (MGAS1882_0947): Phosphate ABC transporter substrate-binding lipoprotein, PstS [K02040]
- atoE (MGAS1882_0153): short-chain fatty acids transporter [K02106]
- dnaA (MGAS1882_0001): chromosomal replication initiator protein [K02313]
- dltA (MGAS1882_1007): D-alanine--poly(phosphoribitol) ligase subunit 1 [K03367; EC 6.1.1.13]
- dltB (MGAS1882_1006): membrane protein involved in D-alanine export [K03739]
- dltD (MGAS1882_1004): D-alanine transfer protein [K03740]
- htrA (MGAS1882_1791): serine protease Do [K04771; EC 3.4.21.107]
- citX (MGAS1882_0901): holo-ACP synthase [K05964; EC 2.7.7.61]
- citG (MGAS1882_0891): triphosphoribosyl-dephospho-CoA synthase [K05966; EC 2.4.2.52]
- vanY (MGAS1882_1409): zinc D-Ala-D-Ala carboxypeptidase [K07260; EC 3.4.17.14]
- vicK (MGAS1882_0462): two-component system, OmpR family, sensor histidine kinase VicK [K07652; EC 2.7.13.3]
- vicR (MGAS1882_0461): two-component system, OmpR family, response regulator VicR [K07668]
- fasA (MGAS1882_0233): two-component system, LytTR family, response regulator AgrA [K07707]
- MGAS1882_1069: major facilitator:oxalate:formate antiporter [K08177]
- malP (MGAS1882_0830): malate:Na+ symporter [K11616]
- comX.2 (MGAS1882_1523): competence protein ComX [K12296]
- dltC (MGAS1882_1005): D-alanine--poly(phosphoribitol) ligase subunit 2 [K14188; EC 6.1.1.13]
- ciaH (MGAS1882_0939): two-component system, OmpR family, sensor histidine kinase CiaH [K14982; EC 2.7.13.3]
- ciaR (MGAS1882_0940): two-component system, OmpR family, response regulator CiaR [K14983]
- salR (MGAS1882_1536): two-component system, NarL family, secretion system response regulator SalR [K14989]
- covS (MGAS1882_0311): two-component system, OmpR family, sensor histidine kinase ArlS [K18940; EC 2.7.13.3]
- covR (MGAS1882_0310): two-component system, OmpR family, response regulator ArlR [K18941]
- ihk (MGAS1882_1627): two-component system, OmpR family, sensor kinase Ihk [K18986; EC 2.7.13.3]
- irr (MGAS1882_1628): two-component system, OmpR family, response regulator Irr [K18987]
- MGAS1882_0057: protein tyrosine phosphatase [K25307; EC 3.1.3.48]

The pathway described above: Two-component system - Streptococcus pyogenes MGAS1882 (serotype M59)
KEGG pathway stx02020
Class: Environmental Information Processing > Signal transduction
